One subsystem of Eubacterium_hallii_DSM_3353_SEED_model (Waschina/gapseqEval), a genome-scale metabolic model of Anaerobutyricum hallii DSM 3353: 7 reactions and 5 genes.
The model file names no subsystems; reactions are grouped by the subsystem or pathway that their identifiers have in BiGG, VMH, KEGG or MetaCyc, so a group may be only a fragment of its pathway.

reaction | equation | compartment | EC | gene rule | PMID
D-erythrose 4-phosphate:NAD+ oxidoreductase | H2O + NAD + D-Erythrose4-phosphate -> NADH + 2 H+ + 4-Phosphoerythronate | cytosol_0 | 1.2.1.72 | fig|411469.11.peg.414 | -
ATP:pyridoxal 5'-phosphotransferase | ATP + Pyridoxal <-> ADP + Pyridoxal phosphate + H+ | cytosol_0 | 2.7.1.35 | fig|411469.11.peg.1039 or fig|411469.11.peg.664 | -
O-Phospho-4-hydroxy-L-threonine phospho-lyase (adding water) | H2O + 4-(Phosphonooxy)-threonine -> Phosphate + 4-Hydroxy-L-threonine | cytosol_0 | 4.2.3.1 | fig|411469.11.peg.954 | -
ATP pyridoxine 5 phosphotransferase | ATP + Pyridoxol <-> ADP + H+ + Pyridoxine phosphate | cytosol_0 | 2.7.1.-, 2.7.1.35 | fig|411469.11.peg.1039 or fig|411469.11.peg.664 | -
ATP:pyridoxal 5'-phosphotransferase | ATP + PM <-> ADP + H+ + Pyridoxamine phosphate | cytosol_0 | 2.7.1.35 | fig|411469.11.peg.1039 or fig|411469.11.peg.664 | -
O-Phospho-4-hydroxy-L-threonine:2-oxoglutarate aminotransferase | 2-Oxoglutarate + 4-(Phosphonooxy)-threonine <-> L-Glutamate + 2-Oxo-3-hydroxy-4-phosphobutanoate | cytosol_0 | 2.6.1.52 | fig|411469.11.peg.2948 | -
Pyridoxal 5 phosphate synthase | L-Glutamine + D-Ribulose5-phosphate + Glyceraldehyde3-phosphate -> H+ + Pyridoxal phosphate + L-Glutamate + 3 H2O + Phosphate | cytosol_0 | - | unknown gene | -

Subsystem: Vitamin B6 metabolism